# Cardiolipin Biosynthesis CL(15:0/15:0/17:0/a-25:0) (SMP0204396)

Organism: Homo sapiens
Category: Metabolite Pathway / Metabolic

## Description
Cardiolipin (CL) is an important component of the inner mitochondrial membrane where it constitutes about 20% of the total lipid composition. It is essential for the optimal function of numerous enzymes that are involved in mitochondrial energy metabolism (Wikipedia). Cardiolipin biosynthesis occurs mainly in the mitochondria, but there also exists an alternative synthesis route for CDP-diacylglycerol that takes place in the endoplasmic reticulum. This second route may supplement this pathway. All membrane-localized enzymes are coloured dark green in the image. First, dihydroxyacetone phosphate (or glycerone phosphate) from glycolysis is used by the cytosolic enzyme glycerol-3-phosphate dehydrogenase [NAD(+)] to synthesize sn-glycerol 3-phosphate. Second, the mitochondrial outer membrane enzyme glycerol-3-phosphate acyltransferase esterifies an acyl-group to the sn-1 position of sn-glycerol 3-phosphate to form 1-acyl-sn-glycerol 3-phosphate (lysophosphatidic acid or LPA). Third, the enzyme 1-acyl-sn-glycerol-3-phosphate acyltransferase converts LPA into phosphatidic acid (PA or 1,2-diacyl-sn-glycerol 3-phosphate) by esterifying an acyl-group to the sn-2 position of the glycerol backbone. PA is then transferred to the inner mitochondrial membrane to continue cardiolipin synthesis. Fourth, magnesium-dependent phosphatidate cytidylyltransferase catalyzes the conversion of PA into CDP-diacylglycerol. Fifth, CDP-diacylglycerol--glycerol-3-phosphate 3-phosphatidyltransferase synthesizes phosphatidylglycerophosphate (PGP). Sixth, phosphatidylglycerophosphatase and protein-tyrosine phosphatase dephosphorylates PGP to form phosphatidylglycerol (PG). Last, cardiolipin synthase catalyzes the synthesis of cardiolipin by transferring a phosphatidyl group from a second CDP-diacylglycerol to PG. It requires a divalent metal cation cofactor.

## References
PMID 16678169, PMID 21173190, PMID 22409430, PMID 16460752, PMID 24549054, PMID 7772607, PMID 14702039, PMID 17974005